SRR9220595.asm1 (Gibbons-Lab/2021_microbiome_course_data): Phenylalanine, tyrosine and tryptophan biosynthesis
Organism: an organism or community that the file does not name
9 reactions and 10 genes.
The model file names no subsystems; reactions are grouped by the subsystem or pathway that their identifiers have in BiGG, VMH, KEGG or MetaCyc, so a group may be only a fragment of its pathway.

1. Anthranilate synthase 2 (ANS2), EC 4.1.3.27
   Chorismate + Ammonium -> Anthranilate + H2O + H+ + Pyruvate  (cytosol)
   Genes: k141_200_23 or k141_423_36 or (k141_200_23 and k141_423_36) or (k141_423_35 and k141_423_36)

2. Prephenate transaminase (AROAT)
   L-Glutamate + H+ + Prephenate <-> L-Arogenate + 2-Oxoglutarate  (cytosol)
   Genes: k141_46_47

3. L-Arogenate hydro-lyase (AROH), EC 4.2.1.51, 4.2.1.91
   L-Arogenate -> CO2 + H2O + L-Phenylalanine  (cytosol)
   Genes: k141_537_5

4. Phenylalanine racemase (PHER)
   L-Phenylalanine <-> D-phenylalanine + 2 H+  (cytosol)

5. HPH4CL
   4-Hydroxyphenylacetate + H+ -> CO2 + 4-methylphenol  (cytosol)
   Genes: k141_1_93 and k141_220_75

6. Quinate dehydrogenase  pyrroloquinoline quinone (QUIDH), EC 1.1.5.8, 1.1.99.25
   Pyrroloquinoline-quinone + Quinate <-> 3-Dehydroquinate + Reduced pyrroloquinoline-quinone  (cytosol)
   Genes: k141_461_164

7. Quinate dehydrogenase  NADP (QUIDHy)
   NADP+ + Quinate <-> 3-Dehydroquinate + H+ + NADPH  (cytosol)
   Genes: k141_301_4

8. QSDH
   Pyrroloquinoline-quinone + Shikimate <-> 3-Dehydroshikimate + Reduced pyrroloquinoline-quinone  (cytosol)
   Genes: k141_461_164

9. SKDH_1
   3-Dehydroshikimate + H+ + NADH -> NAD+ + Shikimate  (cytosol)
   Genes: k141_745_184

Genes: k141_200_23, k141_423_36, k141_423_35, k141_46_47, k141_537_5, k141_1_93, k141_220_75, k141_461_164, k141_301_4, k141_745_184